alpha-Linolenic acid metabolism in Bifidobacterium pseudocatenulatum
Subsystem of 28026.1097 (emmamglass/ProbioticsAndWomensHealth), a genome-scale metabolic model of Bifidobacterium pseudocatenulatum. It holds 3 reactions and 1 gene.
The model file names no subsystems; reactions are grouped by the subsystem or pathway that their identifiers have in BiGG, VMH, KEGG or MetaCyc, so a group may be only a fragment of its pathway.
The model names genes by KEGG entries, such as cdo:CDOO_09020. These are probably homologs, not this organism's own genes.

1. rxn07686, EC 1.3.3.6
   OPC4-CoA + FAD ⇌ trans-2-Enoyl-OPC4-CoA + FADH2  (cytosol)
   Genes: cdo:CDOO_09020

2. rxn07678, EC 1.3.3.6
   OPC8-CoA + FAD ⇌ trans-2-Enoyl-OPC8-CoA + FADH2  (cytosol)
   Genes: cdo:CDOO_09020

3. rxn07682, EC 1.3.3.6
   OPC6-CoA + FAD ⇌ trans-2-Enoyl-OPC6-CoA + FADH2  (cytosol)
   Genes: cdo:CDOO_09020